EMBL GEMs Moraxella catarrhalis BBH18: Glycerophospholipid metabolism
Organism: Moraxella catarrhalis BBH18
110 reactions and 10 genes.
The model file names no subsystems; reactions are grouped by the subsystem or pathway that their identifiers have in BiGG, VMH, KEGG or MetaCyc, so a group may be only a fragment of its pathway.

- 2-Acyl-sn-glycero-3-phosphoethanolamine (n-C12:0) + ATP + Dodecanoate (n-C12:0) -> AMP + Phosphatidylethanolamine (didodecanoyl, n-C12:0) + Diphosphate in the cytosol. 2-acyl-glycerophospho-ethanolamine acyltransferase (n-C12:0), encoded by WP_003660235.1.
- 2-Acyl-sn-glycero-3-phosphoethanolamine (n-C14:0) + ATP + Tetradecanoate (n-C14:0) -> AMP + Phosphatidylethanolamine (ditetradecanoyl, n-C14:0) + Diphosphate in the cytosol. 2-acyl-glycerophospho-ethanolamine acyltransferase (n-C14:0), encoded by WP_003660235.1.
- 2-Acyl-sn-glycero-3-phosphoethanolamine (n-C14:1) + ATP + Tetradecenoate (n-C14:1) -> AMP + Phosphatidylethanolamine (ditetradec-7-enoyl, n-C14:1) + Diphosphate in the cytosol. 2-acyl-glycerophospho-ethanolamine acyltransferase (n-C14:1), encoded by WP_003660235.1.
- 2-Acyl-sn-glycero-3-phosphoethanolamine (n-C16:0) + ATP + Hexadecanoate (n-C16:0) -> AMP + Phosphatidylethanolamine (dihexadecanoyl, n-C16:0) + Diphosphate in the cytosol. 2-acyl-glycerophospho-ethanolamine acyltransferase (n-C16:0) (EC 2.3.1.40), encoded by WP_003660235.1.
- 2-Acyl-sn-glycero-3-phosphoethanolamine (n-C16:1) + ATP + Hexadecenoate (n-C16:1) -> AMP + Phosphatidylethanolamine (dihexadec-9enoyl, n-C16:1) + Diphosphate in the cytosol. 2-acyl-glycerophospho-ethanolamine acyltransferase (n-C16:1), encoded by WP_003660235.1.
- 2-Acyl-sn-glycero-3-phosphoethanolamine (n-C18:0) + ATP + Octadecanoate (n-C18:0) -> AMP + Phosphatidylethanolamine (dioctadecanoyl, n-C18:0) + Diphosphate in the cytosol. 2-acyl-glycerophospho-ethanolamine acyltransferase (n-C18:0) (EC 2.3.1.40), encoded by WP_003660235.1.
- 2-Acyl-sn-glycero-3-phosphoethanolamine (n-C18:1) + ATP + Octadecenoate (n-C18:1) -> AMP + Phosphatidylethanolamine (dioctadec-11-enoyl, n-C18:1) + Diphosphate in the cytosol. 2-acyl-glycerophospho-ethanolamine acyltransferase (n-C18:1), encoded by WP_003660235.1.
- 2-Acyl-sn-glycero-3-phosphoglycerol (n-C12:0) + ATP + Dodecanoate (n-C12:0) -> AMP + Phosphatidylglycerol (didodecanoyl, n-C12:0) + Diphosphate in the cytosol. 2-acyl-glycerophospho-glycerol acyltransferase (n-C12:0), encoded by WP_003660235.1.
- 2-Acyl-sn-glycero-3-phosphoglycerol (n-C14:0) + ATP + Tetradecanoate (n-C14:0) -> AMP + Phosphatidylglycerol (ditetradecanoyl, n-C14:0) + Diphosphate in the cytosol. 2-acyl-glycerophospho-glycerol acyltransferase (n-C14:0), encoded by WP_003660235.1.
- 2-Acyl-sn-glycero-3-phosphoglycerol (n-C14:1) + ATP + Tetradecenoate (n-C14:1) -> AMP + Phosphatidylglycerol (ditetradec-7-enoyl, n-C14:1) + Diphosphate in the cytosol. 2-acyl-glycerophospho-glycerol acyltransferase (n-C14:1), encoded by WP_003660235.1.
- 2-Acyl-sn-glycero-3-phosphoglycerol (n-C16:0) + ATP + Hexadecanoate (n-C16:0) -> AMP + Phosphatidylglycerol (dihexadecanoyl, n-C16:0) + Diphosphate in the cytosol. 2-acyl-glycerophospho-glycerol acyltransferase (n-C16:0), encoded by WP_003660235.1.
- 2-Acyl-sn-glycero-3-phosphoglycerol (n-C16:1) + ATP + Hexadecenoate (n-C16:1) -> AMP + Phosphatidylglycerol (dihexadec-9-enoyl, n-C16:1) + Diphosphate in the cytosol. 2-acyl-glycerophospho-glycerol acyltransferase (n-C16:1), encoded by WP_003660235.1.
- 2-Acyl-sn-glycero-3-phosphoglycerol (n-C18:0) + ATP + Octadecanoate (n-C18:0) -> AMP + Phosphatidylglycerol (dioctadecanoyl, n-C18:0) + Diphosphate in the cytosol. 2-acyl-glycerophospho-glycerol acyltransferase (n-C18:0), encoded by WP_003660235.1.
- 2-Acyl-sn-glycero-3-phosphoglycerol (n-C18:1) + ATP + Octadecenoate (n-C18:1) -> AMP + Phosphatidylglycerol (dioctadec-11-enoyl, n-C18:1) + Diphosphate in the cytosol. 2-acyl-glycerophospho-glycerol acyltransferase (n-C18:1), encoded by WP_003660235.1.
- Dodecanoyl-ACP (n-C12:0ACP) + Glycerol 3-phosphate -> 1-dodecanoyl-sn-glycerol 3-phosphate + Acyl carrier protein in the cytosol. Glycerol-3-phosphate acyltransferase (C12:0) (EC 2.3.1.15), encoded by WP_013108249.1.
- 1-dodecanoyl-sn-glycerol 3-phosphate + Dodecanoyl-ACP (n-C12:0ACP) -> Acyl carrier protein + 1,2-didodecanoyl-sn-glycerol 3-phosphate in the cytosol. 1-tetradecanoyl-sn-glycerol 3-phosphate O-acyltransferase (n-C12:0) (EC 2.3.1.51), no gene assigned.
- CTP + H+ + 1,2-didodecanoyl-sn-glycerol 3-phosphate -> CDP-1,2-didodecanoylglycerol + Diphosphate in the cytosol. CDP-diacylglycerol synthetase (n-C12:0) (EC 2.7.7.41), encoded by DQN50_RS02545.
- CDP-1,2-didodecanoylglycerol + Glycerol 3-phosphate -> CMP + H+ + Phosphatidylglycerophosphate (didodecanoyl, n-C12:0) in the cytosol. Phosphatidylglycerol synthase (n-C12:0) (EC 2.7.8.5), encoded by pgsA.
- H2O + Phosphatidylglycerophosphate (didodecanoyl, n-C12:0) -> Phosphatidylglycerol (didodecanoyl, n-C12:0) + Phosphate in the cytosol. Phosphatidylglycerol phosphate phosphatase (n-C14:0) (EC 3.1.3.27), encoded by WP_013108238.1.
- CDP-1,2-didodecanoylglycerol + L-Serine -> CMP + H+ + Phosphatidylserine (didodecanoyl, n-C12:0) in the cytosol. Phosphatidylserine syntase (n-C12:0) (EC 2.7.8.8), encoded by pssA.
- H+ + Phosphatidylserine (didodecanoyl, n-C12:0) -> CO2 + Phosphatidylethanolamine (didodecanoyl, n-C12:0) in the cytosol. Phosphatidylserine decarboxylase (n-C12:0) (EC 4.1.1.65), encoded by asd.
- Glycerol 3-phosphate + Myristoyl-ACP (n-C14:0ACP) -> 1-tetradecanoyl-sn-glycerol 3-phosphate + Acyl carrier protein in the cytosol. Glycerol-3-phosphate acyltransferase (C14:0) (EC 2.3.1.15), no gene assigned.
- 1-tetradecanoyl-sn-glycerol 3-phosphate + Myristoyl-ACP (n-C14:0ACP) -> Acyl carrier protein + 1,2-ditetradecanoyl-sn-glycerol 3-phosphate in the cytosol. 1-tetradecanoyl-sn-glycerol 3-phosphate O-acyltransferase (n-C14:0) (EC 2.3.1.51), no gene assigned.
- CTP + H+ + 1,2-ditetradecanoyl-sn-glycerol 3-phosphate -> CDP-1,2-ditetradecanoylglycerol + Diphosphate in the cytosol. CDP-diacylglycerol synthetase (n-C14:0) (EC 2.7.7.41), encoded by DQN50_RS02545.
- CDP-1,2-ditetradecanoylglycerol + H2O -> CMP + 2 H+ + 1,2-ditetradecanoyl-sn-glycerol 3-phosphate in the cytosol. CDP-Diacylglycerol pyrophostatase (n-C14:0) (EC 3.6.1.26), no gene assigned.
- Glycerol 3-phosphate + Cis-tetradec-7-enoyl-[acyl-carrier protein] (n-C14:1) -> 1-tetradec-7-enoyl-sn-glycerol 3-phosphate + Acyl carrier protein in the cytosol. Glycerol-3-phosphate acyltransferase (C14:1) (EC 2.3.1.15), no gene assigned.
- 1-tetradec-7-enoyl-sn-glycerol 3-phosphate + Cis-tetradec-7-enoyl-[acyl-carrier protein] (n-C14:1) -> Acyl carrier protein + 1,2-ditetradec-7-enoyl-sn-glycerol 3-phosphate in the cytosol. 1-tetradec-7-enoyl-sn-glycerol 3-phosphate O-acyltransferase (n-C14:1) (EC 2.3.1.51), no gene assigned.
- CTP + H+ + 1,2-ditetradec-7-enoyl-sn-glycerol 3-phosphate -> CDP-1,2-ditetradec-7-enoylglycerol + Diphosphate in the cytosol. CDP-diacylglycerol synthetase (n-C14:1) (EC 2.7.7.41), encoded by DQN50_RS02545.
- CDP-1,2-ditetradec-7-enoylglycerol + H2O -> CMP + 2 H+ + 1,2-ditetradec-7-enoyl-sn-glycerol 3-phosphate in the cytosol. CDP-Diacylglycerol pyrophostatase (n-C14:1) (EC 3.6.1.26), no gene assigned.
- Glycerol 3-phosphate + Palmitoyl-ACP (n-C16:0ACP) -> 1-hexadecanoyl-sn-glycerol 3-phosphate + Acyl carrier protein in the cytosol. Glycerol-3-phosphate acyltransferase (C16:0) (EC 2.3.1.15), encoded by WP_013108249.1.
- 1-hexadecanoyl-sn-glycerol 3-phosphate + Palmitoyl-ACP (n-C16:0ACP) -> Acyl carrier protein + 1,2-dihexadecanoyl-sn-glycerol 3-phosphate in the cytosol. 1-hexadecanoyl-sn-glycerol 3-phosphate O-acyltransferase (n-C16:0) (EC 2.3.1.51), encoded by DQN50_RS02085.
- CTP + H+ + 1,2-dihexadecanoyl-sn-glycerol 3-phosphate -> CDP-1,2-dihexadecanoylglycerol + Diphosphate in the cytosol. CDP-diacylglycerol synthetase (n-C16:0) (EC 2.7.7.41), encoded by DQN50_RS02545.
- CDP-1,2-dihexadecanoylglycerol + Glycerol 3-phosphate -> CMP + H+ + Phosphatidylglycerophosphate (dihexadecanoyl, n-C16:0) in the cytosol. Phosphatidylglycerol synthase (n-C16:0) (EC 2.7.8.5), encoded by pgsA.
- H2O + Phosphatidylglycerophosphate (dihexadecanoyl, n-C16:0) -> Phosphatidylglycerol (dihexadecanoyl, n-C16:0) + Phosphate in the cytosol. Phosphatidylglycerol phosphate phosphatase (n-C16:0) (EC 3.1.3.27), encoded by WP_013108238.1.
- CDP-1,2-dihexadecanoylglycerol + L-Serine -> CMP + H+ + Phosphatidylserine (dihexadecanoyl, n-C16:0) in the cytosol. Phosphatidylserine syntase (n-C16:0) (EC 2.7.8.8), encoded by pssA.
- H+ + Phosphatidylserine (dihexadecanoyl, n-C16:0) -> CO2 + Phosphatidylethanolamine (dihexadecanoyl, n-C16:0) in the cytosol. Phosphatidylserine decarboxylase (n-C16:0) (EC 4.1.1.65), encoded by asd.
- Glycerol 3-phosphate + Cis-hexadec-9-enoyl-[acyl-carrier protein] (n-C16:1) -> 1-hexadec-9-enoyl-sn-glycerol 3-phosphate + Acyl carrier protein in the cytosol. Glycerol-3-phosphate acyltransferase (C16:1) (EC 2.3.1.15), encoded by WP_013108249.1.
- 1-hexadec-9-enoyl-sn-glycerol 3-phosphate + Cis-hexadec-9-enoyl-[acyl-carrier protein] (n-C16:1) -> Acyl carrier protein + 1,2-dihexadec-9-enoyl-sn-glycerol 3-phosphate in the cytosol. 1-hexadec-7-enoyl-sn-glycerol 3-phosphate O-acyltransferase (n-C16:1) (EC 2.3.1.51), encoded by DQN50_RS02085.
- CTP + H+ + 1,2-dihexadec-9-enoyl-sn-glycerol 3-phosphate -> CDP-1,2-dihexadec-9-enoylglycerol + Diphosphate in the cytosol. CDP-diacylglycerol synthetase (n-C16:1) (EC 2.7.7.41), encoded by DQN50_RS02545.
- CDP-1,2-dihexadec-9-enoylglycerol + Glycerol 3-phosphate -> CMP + H+ + Phosphatidylglycerophosphate (dihexadec-9-enoyl, n-C16:1) in the cytosol. Phosphatidylglycerol synthase (n-C16:1) (EC 2.7.8.5), encoded by pgsA.
- H2O + Phosphatidylglycerophosphate (dihexadec-9-enoyl, n-C16:1) -> Phosphatidylglycerol (dihexadec-9-enoyl, n-C16:1) + Phosphate in the cytosol. Phosphatidylglycerol phosphate phosphatase (n-C16:1) (EC 3.1.3.27), encoded by WP_013108238.1.
- CDP-1,2-dihexadec-9-enoylglycerol + L-Serine -> CMP + H+ + Phosphatidylserine (dihexadec-9-enoyl, n-C16:1) in the cytosol. Phosphatidylserine syntase (n-C16:1) (EC 2.7.8.8), encoded by pssA.
- H+ + Phosphatidylserine (dihexadec-9-enoyl, n-C16:1) -> CO2 + Phosphatidylethanolamine (dihexadec-9enoyl, n-C16:1) in the cytosol. Phosphatidylserine decarboxylase (n-C16:1) (EC 4.1.1.65), encoded by asd.
- Glycerol 3-phosphate + Octadecanoyl-ACP (n-C18:0ACP) -> 1-octadecanoyl-sn-glycerol 3-phosphate + Acyl carrier protein in the cytosol. Glycerol-3-phosphate acyltransferase (C18:0) (EC 2.3.1.15), encoded by WP_013108249.1.
- 1-octadecanoyl-sn-glycerol 3-phosphate + Octadecanoyl-ACP (n-C18:0ACP) -> Acyl carrier protein + 1,2-dioctadecanoyl-sn-glycerol 3-phosphate in the cytosol. 1-octadecanoyl-sn-glycerol 3-phosphate O-acyltransferase (n-C18:0) (EC 2.3.1.51), encoded by DQN50_RS02085.
- CTP + H+ + 1,2-dioctadecanoyl-sn-glycerol 3-phosphate -> CDP-1,2-dioctadecanoylglycerol + Diphosphate in the cytosol. CDP-diacylglycerol synthetase (n-C18:0) (EC 2.7.7.41), encoded by DQN50_RS02545.
- CDP-1,2-dioctadecanoylglycerol + Glycerol 3-phosphate -> CMP + H+ + Phosphatidylglycerophosphate (dioctadecanoyl, n-C18:0) in the cytosol. Phosphatidylglycerol synthase (n-C18:0) (EC 2.7.8.5), encoded by pgsA.
- H2O + Phosphatidylglycerophosphate (dioctadecanoyl, n-C18:0) -> Phosphatidylglycerol (dioctadecanoyl, n-C18:0) + Phosphate in the cytosol. Phosphatidylglycerol phosphate phosphatase (n-C18:0) (EC 3.1.3.27), encoded by WP_013108238.1.
- CDP-1,2-dioctadecanoylglycerol + L-Serine -> CMP + H+ + Phosphatidylserine (dioctadecanoyl, n-C18:0) in the cytosol. Phosphatidylserine syntase (n-C18:0) (EC 2.7.8.8), encoded by pssA.
- H+ + Phosphatidylserine (dioctadecanoyl, n-C18:0) -> CO2 + Phosphatidylethanolamine (dioctadecanoyl, n-C18:0) in the cytosol. Phosphatidylserine decarboxylase (n-C18:0) (EC 4.1.1.65), encoded by asd.
- Glycerol 3-phosphate + Cis-octadec-11-enoyl-[acyl-carrier protein] (n-C18:1) -> 1-octadec-11-enoyl-sn-glycerol 3-phosphate + Acyl carrier protein in the cytosol. Glycerol-3-phosphate acyltransferase (C18:1) (EC 2.3.1.15), encoded by WP_013108249.1.
- 1-octadec-11-enoyl-sn-glycerol 3-phosphate + Cis-octadec-11-enoyl-[acyl-carrier protein] (n-C18:1) -> Acyl carrier protein + 1,2-dioctadec-11-enoyl-sn-glycerol 3-phosphate in the cytosol. 1-octadec-7-enoyl-sn-glycerol 3-phosphate O-acyltransferase (n-C18:1) (EC 2.3.1.51), encoded by DQN50_RS02085.
- CTP + H+ + 1,2-dioctadec-11-enoyl-sn-glycerol 3-phosphate -> CDP-1,2-dioctadec-11-enoylglycerol + Diphosphate in the cytosol. CDP-diacylglycerol synthetase (n-C18:1) (EC 2.7.7.41), encoded by DQN50_RS02545.
- CDP-1,2-dioctadec-11-enoylglycerol + Glycerol 3-phosphate -> CMP + H+ + Phosphatidylglycerophosphate (dioctadec-11-enoyl, n-C18:1) in the cytosol. Phosphatidylglycerol synthase (n-C18:1) (EC 2.7.8.5), encoded by pgsA.
- H2O + Phosphatidylglycerophosphate (dioctadec-11-enoyl, n-C18:1) -> Phosphatidylglycerol (dioctadec-11-enoyl, n-C18:1) + Phosphate in the cytosol. Phosphatidylglycerol phosphate phosphatase (n-C18:1) (EC 3.1.3.27), encoded by WP_013108238.1.
- CDP-1,2-dioctadec-11-enoylglycerol + L-Serine -> CMP + H+ + Phosphatidylserine (dioctadec-11-enoyl, n-C18:1) in the cytosol. Phosphatidylserine syntase (n-C18:1) (EC 2.7.8.8), encoded by pssA.
- H+ + Phosphatidylserine (dioctadec-11-enoyl, n-C18:1) -> CO2 + Phosphatidylethanolamine (dioctadec-11-enoyl, n-C18:1) in the cytosol. Phosphatidylserine decarboxylase (n-C18:1) (EC 4.1.1.65), encoded by asd.
- H2O + Phosphatidylglycerophosphate (didodecanoyl, n-C12:0) -> Phosphatidylglycerol (didodecanoyl, n-C12:0) + Phosphate in the periplasm. Phosphatidylglycerol phosphate phosphatase (periplasm, n-C14:0) (EC 3.1.3.27), encoded by WP_013108238.1.
- 2 Phosphatidylglycerol (didodecanoyl, n-C12:0) <-> Cardiolipin (tetradodecanoyl, n-C12:0) + Glycerol in the periplasm. Cardiolipin synthase (periplasmic, n-C12:0), encoded by DQN50_RS05190.
- Cardiolipin (tetradodecanoyl, n-C12:0) + H2O -> H+ + 1,2-didodecanoyl-sn-glycerol 3-phosphate + Phosphatidylglycerol (didodecanoyl, n-C12:0) in the periplasm. Cardiolipin hydrolase (periplasm, n-C12:0), no gene assigned.
- H2O + 1,2-didodecanoyl-sn-glycerol 3-phosphate -> 1-dodecanoyl-sn-glycerol 3-phosphate + Dodecanoate (n-C12:0) + H+ in the periplasm. Phospholipase A2 (phosphatidate, n-C12:0) (periplasm) (EC 3.1.1.4), encoded by WP_013108107.1.
- 1-dodecanoyl-sn-glycerol 3-phosphate + H2O -> Dodecanoate (n-C12:0) + Glycerol 3-phosphate + H+ in the periplasm. Lysophospholipase L1 (2-acylglycerophosphotidate, n-C12:0) (periplasm) (EC 3.1.1.5), no gene assigned.
- H2O + Phosphatidylglycerol (didodecanoyl, n-C12:0) -> 2-Acyl-sn-glycero-3-phosphoglycerol (n-C12:0) + Dodecanoate (n-C12:0) + H+ in the periplasm. Phospholipase A1 (phosphatidylglycerol, n-C12:0) (periplasm), encoded by WP_013108107.1.
- 2 Phosphatidylglycerol (dihexadecanoyl, n-C16:0) <-> Cardiolipin (tetrahexadecanoyl, n-C16:0) + Glycerol in the periplasm. Cardiolipin synthase (periplasmic, n-C16:0), encoded by DQN50_RS05190.
- Cardiolipin (tetrahexadecanoyl, n-C16:0) + H2O -> H+ + 1,2-dihexadecanoyl-sn-glycerol 3-phosphate + Phosphatidylglycerol (dihexadecanoyl, n-C16:0) in the periplasm. Cardiolipin hydrolase (periplasm, n-C16:0), no gene assigned.
- H2O + 1,2-dihexadecanoyl-sn-glycerol 3-phosphate -> 1-hexadecanoyl-sn-glycerol 3-phosphate + H+ + Hexadecanoate (n-C16:0) in the periplasm. Phospholipase A2 (phosphatidate, n-C16:0) (periplasm) (EC 3.1.1.4), encoded by WP_013108107.1.
- 1-hexadecanoyl-sn-glycerol 3-phosphate + H2O -> Glycerol 3-phosphate + H+ + Hexadecanoate (n-C16:0) in the periplasm. Lysophospholipase L1 (2-acylglycerophosphotidate, n-C16:0) (periplasm) (EC 3.1.1.5), no gene assigned.
- H2O + Phosphatidylglycerol (dihexadecanoyl, n-C16:0) -> 2-Acyl-sn-glycero-3-phosphoglycerol (n-C16:0) + H+ + Hexadecanoate (n-C16:0) in the periplasm. Phospholipase A1 (phosphatidylglycerol, n-C16:0) (periplasm), encoded by WP_013108107.1.
- 2 Phosphatidylglycerol (dihexadec-9-enoyl, n-C16:1) <-> Cardiolipin (tetrahexadec-9-enoyl, n-C16:1) + Glycerol in the periplasm. Cardiolipin synthase (periplasmic, n-C16:1), encoded by DQN50_RS05190.
- Cardiolipin (tetrahexadec-9-enoyl, n-C16:1) + H2O -> H+ + 1,2-dihexadec-9-enoyl-sn-glycerol 3-phosphate + Phosphatidylglycerol (dihexadec-9-enoyl, n-C16:1) in the periplasm. Cardiolipin hydrolase (periplasm, n-C16:1), no gene assigned.
- H2O + 1,2-dihexadec-9-enoyl-sn-glycerol 3-phosphate -> 1-hexadec-9-enoyl-sn-glycerol 3-phosphate + H+ + Hexadecenoate (n-C16:1) in the periplasm. Phospholipase A2 (phosphatidate, n-C16:1) (periplasm), encoded by WP_013108107.1.
- 1-hexadec-9-enoyl-sn-glycerol 3-phosphate + H2O -> Glycerol 3-phosphate + H+ + Hexadecenoate (n-C16:1) in the periplasm. Lysophospholipase L1 (2-acylglycerophosphotidate, n-C16:1) (periplasm), no gene assigned.
- H2O + Phosphatidylglycerol (dihexadec-9-enoyl, n-C16:1) -> 2-Acyl-sn-glycero-3-phosphoglycerol (n-C16:1) + H+ + Hexadecenoate (n-C16:1) in the periplasm. Phospholipase A1 (phosphatidylglycerol, n-C16:1) (periplasm), encoded by WP_013108107.1.
- 2 Phosphatidylglycerol (dioctadecanoyl, n-C18:0) <-> Cardiolipin (tetraoctadecanoyl, n-C18:0) + Glycerol in the periplasm. Cardiolipin synthase (periplasmic, n-C18:0), encoded by DQN50_RS05190.
- Cardiolipin (tetraoctadecanoyl, n-C18:0) + H2O -> H+ + 1,2-dioctadecanoyl-sn-glycerol 3-phosphate + Phosphatidylglycerol (dioctadecanoyl, n-C18:0) in the periplasm. Cardiolipin hydrolase (periplasm, n-C18:0), no gene assigned.
- H2O + 1,2-dioctadecanoyl-sn-glycerol 3-phosphate -> 1-octadecanoyl-sn-glycerol 3-phosphate + H+ + Octadecanoate (n-C18:0) in the periplasm. Phospholipase A2 (phosphatidate, n-C18:0) (periplasm) (EC 3.1.1.4), encoded by WP_013108107.1.
- 1-octadecanoyl-sn-glycerol 3-phosphate + H2O -> Glycerol 3-phosphate + H+ + Octadecanoate (n-C18:0) in the periplasm. Lysophospholipase L1 (2-acylglycerophosphotidate, n-C18:0) (periplasm) (EC 3.1.1.5), no gene assigned.
- H2O + Phosphatidylglycerol (dioctadecanoyl, n-C18:0) -> 2-Acyl-sn-glycero-3-phosphoglycerol (n-C18:0) + H+ + Octadecanoate (n-C18:0) in the periplasm. Phospholipase A1 (phosphatidylglycerol, n-C18:0) (periplasm), encoded by WP_013108107.1.
- 2 Phosphatidylglycerol (dioctadec-11-enoyl, n-C18:1) <-> Cardiolipin (tetraoctadec-11-enoyl, n-C18:1) + Glycerol in the periplasm. Cardiolipin synthase (periplasmic, n-C18:1), encoded by DQN50_RS05190.
- Cardiolipin (tetraoctadec-11-enoyl, n-C18:1) + H2O -> H+ + 1,2-dioctadec-11-enoyl-sn-glycerol 3-phosphate + Phosphatidylglycerol (dioctadec-11-enoyl, n-C18:1) in the periplasm. Cardiolipin hydrolase (periplasm, n-C18:1), no gene assigned.
- H2O + 1,2-dioctadec-11-enoyl-sn-glycerol 3-phosphate -> 1-octadec-11-enoyl-sn-glycerol 3-phosphate + H+ + Octadecenoate (n-C18:1) in the periplasm. Phospholipase A2 (phosphatidate, n-C18:1) (periplasm), encoded by WP_013108107.1.
- 1-octadec-11-enoyl-sn-glycerol 3-phosphate + H2O -> Glycerol 3-phosphate + H+ + Octadecenoate (n-C18:1) in the periplasm. Lysophospholipase L1 (2-acylglycerophosphotidate, n-C18:1) (periplasm), no gene assigned.
- H2O + Phosphatidylglycerol (dioctadec-11-enoyl, n-C18:1) -> 2-Acyl-sn-glycero-3-phosphoglycerol (n-C18:1) + H+ + Octadecenoate (n-C18:1) in the periplasm. Phospholipase A1 (phosphatidylglycerol, n-C18:1) (periplasm), encoded by WP_013108107.1.
- H2O + Phosphatidylglycerophosphate (dihexadecanoyl, n-C16:0) -> Phosphatidylglycerol (dihexadecanoyl, n-C16:0) + Phosphate in the periplasm. Phosphatidylglycerol phosphate phosphatase (periplasm, n-C16:0) (EC 3.1.3.27), encoded by WP_013108238.1.
- H2O + Phosphatidylglycerophosphate (dihexadec-9-enoyl, n-C16:1) -> Phosphatidylglycerol (dihexadec-9-enoyl, n-C16:1) + Phosphate in the periplasm. Phosphatidylglycerol phosphate phosphatase (periplasm, n-C16:1) (EC 3.1.3.27), encoded by WP_013108238.1.
- H2O + Phosphatidylglycerophosphate (dioctadecanoyl, n-C18:0) -> Phosphatidylglycerol (dioctadecanoyl, n-C18:0) + Phosphate in the periplasm. Phosphatidylglycerol phosphate phosphatase (periplasm, n-C18:0) (EC 3.1.3.27), encoded by WP_013108238.1.
- H2O + Phosphatidylglycerophosphate (dioctadec-11-enoyl, n-C18:1) -> Phosphatidylglycerol (dioctadec-11-enoyl, n-C18:1) + Phosphate in the periplasm. Phosphatidylglycerol phosphate phosphatase (periplasm, n-C18:1) (EC 3.1.3.27), encoded by WP_013108238.1.
- H2O + Phosphatidylethanolamine (didodecanoyl, n-C12:0) -> 2-Acyl-sn-glycero-3-phosphoethanolamine (n-C12:0) + Dodecanoate (n-C12:0) + H+ in the periplasm. Phospholipase A1 (phosphatidylethanolamine, n-C12:0) (periplasm), encoded by WP_013108107.1.
- H2O + Phosphatidylethanolamine (ditetradecanoyl, n-C14:0) -> 2-Acyl-sn-glycero-3-phosphoethanolamine (n-C14:0) + H+ + Tetradecanoate (n-C14:0) in the periplasm. Phospholipase A1 (phosphatidylethanolamine, n-C14:0) (periplasm), encoded by WP_013108107.1.
- H2O + Phosphatidylethanolamine (ditetradec-7-enoyl, n-C14:1) -> 2-Acyl-sn-glycero-3-phosphoethanolamine (n-C14:1) + H+ + Tetradecenoate (n-C14:1) in the periplasm. Phospholipase A1 (phosphatidylethanolamine, n-C14:1) (periplasm), encoded by WP_013108107.1.
- H2O + Phosphatidylethanolamine (dihexadecanoyl, n-C16:0) -> 2-Acyl-sn-glycero-3-phosphoethanolamine (n-C16:0) + H+ + Hexadecanoate (n-C16:0) in the periplasm. Phospholipase A1 (phosphatidylethanolamine, n-C16:0) (periplasm) (EC 3.1.1.32), encoded by WP_013108107.1.
- H2O + Phosphatidylethanolamine (dihexadec-9enoyl, n-C16:1) -> 2-Acyl-sn-glycero-3-phosphoethanolamine (n-C16:1) + H+ + Hexadecenoate (n-C16:1) in the periplasm. Phospholipase A1 (phosphatidylethanolamine, n-C16:1) (periplasm), encoded by WP_013108107.1.
- H2O + Phosphatidylethanolamine (dioctadecanoyl, n-C18:0) -> 2-Acyl-sn-glycero-3-phosphoethanolamine (n-C18:0) + H+ + Octadecanoate (n-C18:0) in the periplasm. Phospholipase A1 (phosphatidylethanolamine, n-C18:0) (periplasm) (EC 3.1.1.32), encoded by WP_013108107.1.
- H2O + Phosphatidylethanolamine (dioctadec-11-enoyl, n-C18:1) -> 2-Acyl-sn-glycero-3-phosphoethanolamine (n-C18:1) + H+ + Octadecenoate (n-C18:1) in the periplasm. Phospholipase A1 (phosphatidylethanolamine, n-C18:1) (periplasm), encoded by WP_013108107.1.
- H2O + Phosphatidylglycerol (ditetradecanoyl, n-C14:0) -> 2-Acyl-sn-glycero-3-phosphoglycerol (n-C14:0) + H+ + Tetradecanoate (n-C14:0) in the periplasm. Phospholipase A1 (phosphatidylglycerol, n-C14:0) (periplasm), encoded by WP_013108107.1.
- H2O + Phosphatidylglycerol (ditetradec-7-enoyl, n-C14:1) -> 2-Acyl-sn-glycero-3-phosphoglycerol (n-C14:1) + H+ + Tetradecenoate (n-C14:1) in the periplasm. Phospholipase A1 (phosphatidylglycerol, n-C14:1) (periplasm), encoded by WP_013108107.1.
- H2O + 1,2-ditetradecanoyl-sn-glycerol 3-phosphate -> 1-tetradecanoyl-sn-glycerol 3-phosphate + H+ + Tetradecanoate (n-C14:0) in the periplasm. Phospholipase A2 (phosphatidate, n-C14:0) (periplasm) (EC 3.1.1.4), encoded by WP_013108107.1.
- 1-tetradecanoyl-sn-glycerol 3-phosphate + H2O -> Glycerol 3-phosphate + H+ + Tetradecanoate (n-C14:0) in the periplasm. Lysophospholipase L1 (2-acylglycerophosphotidate, n-C14:0) (periplasm) (EC 3.1.1.5), no gene assigned.
- H2O + 1,2-ditetradec-7-enoyl-sn-glycerol 3-phosphate -> 1-tetradec-7-enoyl-sn-glycerol 3-phosphate + H+ + Tetradecenoate (n-C14:1) in the periplasm. Phospholipase A2 (phosphatidate, n-C14:1) (periplasm) (EC 3.1.1.4), encoded by WP_013108107.1.
- 1-tetradec-7-enoyl-sn-glycerol 3-phosphate + H2O -> Glycerol 3-phosphate + H+ + Tetradecenoate (n-C14:1) in the periplasm. Lysophospholipase L1 (2-acylglycerophosphotidate, n-C14:1) (periplasm) (EC 3.1.1.5), no gene assigned.
- H2O + Phosphatidylethanolamine (didodecanoyl, n-C12:0) -> 1-Acyl-sn-glycero-3-phosphoethanolamine (n-C12:0) + Dodecanoate (n-C12:0) + H+ in the periplasm. Phospholipase A2 (phosphatidylethanolamine, n-C12:0) (periplasm), encoded by WP_013108107.1.
- 1-Acyl-sn-glycero-3-phosphoethanolamine (n-C12:0) + H2O -> Dodecanoate (n-C12:0) + Sn-Glycero-3-phosphoethanolamine + H+ in the periplasm. Lysophospholipase L1 (2-acylglycerophosphoethanolamine, n-C12:0) (periplasm), no gene assigned.
- H2O + Phosphatidylethanolamine (dihexadecanoyl, n-C16:0) -> 1-Acyl-sn-glycero-3-phosphoethanolamine (n-C16:0) + H+ + Hexadecanoate (n-C16:0) in the periplasm. Phospholipase A2 (phosphatidylethanolamine, n-C16:0) (periplasm), encoded by WP_013108107.1.
- 1-Acyl-sn-glycero-3-phosphoethanolamine (n-C16:0) + H2O -> Sn-Glycero-3-phosphoethanolamine + H+ + Hexadecanoate (n-C16:0) in the periplasm. Lysophospholipase L1 (2-acylglycerophosphoethanolamine, n-C16:0) (periplasm), no gene assigned.
- H2O + Phosphatidylethanolamine (dihexadec-9enoyl, n-C16:1) -> 1-Acyl-sn-glycero-3-phosphoethanolamine (n-C16:1) + H+ + Hexadecenoate (n-C16:1) in the periplasm. Phospholipase A2 (phosphatidylethanolamine, n-C16:1) (periplasm), encoded by WP_013108107.1.
- 1-Acyl-sn-glycero-3-phosphoethanolamine (n-C16:1) + H2O -> Sn-Glycero-3-phosphoethanolamine + H+ + Hexadecenoate (n-C16:1) in the periplasm. Lysophospholipase L1 (2-acylglycerophosphoethanolamine, n-C16:1) (periplasm), no gene assigned.
- H2O + Phosphatidylethanolamine (dioctadecanoyl, n-C18:0) -> 1-Acyl-sn-glycero-3-phosphoethanolamine (n-C18:0) + H+ + Octadecanoate (n-C18:0) in the periplasm. Phospholipase A2 (phosphatidylethanolamine, n-C18:0) (periplasm), encoded by WP_013108107.1.
- 1-Acyl-sn-glycero-3-phosphoethanolamine (n-C18:0) + H2O -> Sn-Glycero-3-phosphoethanolamine + H+ + Octadecanoate (n-C18:0) in the periplasm. Lysophospholipase L1 (2-acylglycerophosphoethanolamine, n-C18:0) (periplasm), no gene assigned.
- H2O + Phosphatidylethanolamine (dioctadec-11-enoyl, n-C18:1) -> 1-Acyl-sn-glycero-3-phosphoethanolamine (n-C18:1) + H+ + Octadecenoate (n-C18:1) in the periplasm. Phospholipase A2 (phosphatidylethanolamine, n-C18:1) (periplasm), encoded by WP_013108107.1.
- 1-Acyl-sn-glycero-3-phosphoethanolamine (n-C18:1) + H2O -> Sn-Glycero-3-phosphoethanolamine + H+ + Octadecenoate (n-C18:1) in the periplasm. Lysophospholipase L1 (2-acylglycerophosphoethanolamine, n-C18:1) (periplasm), no gene assigned.

Genes: WP_003660235.1, DQN50_RS02085, DQN50_RS05190, DQN50_RS02545, WP_013108249.1, WP_013108238.1, pgsA, WP_013108107.1, asd, pssA